AGORA2 Bacillus cereus BAG2X1 3: Pyruvate metabolism
Organism: Bacillus cereus BAG2X1 3
24 reactions and 49 genes.

- Aminoacetaldehyde + Water + Nicotinamide adenine dinucleotide <=> Glycine + 2 proton + Nicotinamide adenine dinucleotide - reduced in the cytosol. aldehyde dehydrogenase (aminoacetaldehyde, nad[c]) (EC 1.2.1.3), encoded by ICY_RS17155 or WP_000716464.1 or WP_001210430.1 or WP_000116811.1 or ICY_RS09505 or ICY_RS08555. MetaNetX MNXR27865.
- (R)-Acetoin <=> (S)-Acetoin in the cytosol. (R)-Acetoin racemase, encoded by ICY_RS07095 or WP_000589978.1.
- Carbon dioxide + Nicotinamide adenine dinucleotide - reduced + Succinyl-CoA => 2-Oxoglutarate + Coenzyme A + Nicotinamide adenine dinucleotide in the cytosol. 2-Oxogluterate synthase (EC 1.2.4.2, 1.8.1.4, 2.3.1.61), encoded by ICY_RS17325 or ICY_RS17330. MetaNetX MNXR595.
- D-Glyceraldehyde + proton + Nicotinamide adenine dinucleotide - reduced <=> Glycerol + Nicotinamide adenine dinucleotide in the cytosol. alcohol dehydrogenase (glycerol) (EC 1.1.1.1), encoded by WP_001158491.1 or WP_001214232.1 or WP_000645275.1 or ICY_RS13080 or WP_000816195.1 or ICY_RS04565. MetaNetX MNXR68334.
- butanol + Nicotinamide adenine dinucleotide <=> Butanal + proton + Nicotinamide adenine dinucleotide - reduced in the cytosol. alcohol dehydrogenase (butanol) (EC 1.1.1.-), encoded by (WP_001179077.1 or ICY_RS07775) and unknown gene. MetaNetX MNXR15352.
- L-lactate => Acetaldehyde + Formate in the cytosol. S lactate acetaldehyde lyase formate forming, encoded by ICY_RS14615.
- Acetaldehyde + Coenzyme A + Nicotinamide adenine dinucleotide <=> Acetyl-CoA + proton + Nicotinamide adenine dinucleotide - reduced in the cytosol. acetaldehyde dehydrogenase (acetylating) (EC 1.2.1.10), encoded by ICY_RS04565. MetaNetX MNXR353.
- Acetyl-CoA + Carboxybiotin-carboxyl-carrier protein => Holocarboxylase (biotin covalent bound to Lys residue of apoC) + Malonyl-CoA in the cytosol. Acetyl-CoA:carbon-dioxide ligase (ADP-forming) (EC 6.4.1.2), encoded by ICY_RS03410 and (ICY_RS18690 or ICY_RS03415). MetaNetX MNXR48676.
- Acetyl-CoA + hydrogenphosphate <=> Acetyl phosphate + Coenzyme A in the cytosol. phosphotransacetylase (EC 2.3.1.8), encoded by WP_000067211.1 or ICY_RS25465. MetaNetX MNXR4502.
- Acetate + ATP <=> Acetyl phosphate + ADP in the cytosol. acetate kinase (EC 2.7.2.1), encoded by WP_000034586.1 or ICY_RS03235. MetaNetX MNXR390.
- 2 Ferricytochrome c + L-lactate => 2 Ferrocytochrome C + 2 proton + Pyruvate in the cytosol. L-Lactate dehydrogenase, irreversible, encoded by WP_000715332.1 or WP_000715317.1 or ICY_RS14485 or WP_002097066.1 or ICY_RS02150 or ICY_RS01555.
- 2-Oxobutanoate + proton + Pyruvate => (S)-2-Aceto-2-hydroxybutanoate + Carbon dioxide in the cytosol. 2-aceto-2-hydroxybutanoate synthase (EC 2.2.1.6), encoded by WP_000095881.1. MetaNetX MNXR76182.
- D-lactate + Nicotinamide adenine dinucleotide <=> proton + Nicotinamide adenine dinucleotide - reduced + Pyruvate in the cytosol. D-Lactate Dehydrogenase (EC 1.1.1.28), no gene assigned. Rhea 16372; KEGG R00704; MetaNetX MNXR101037.
- Coenzyme A + Pyruvate => Acetyl-CoA + Formate in the cytosol. pyruvate formate lyase (EC 2.3.1.54), encoded by ICY_RS21005 or ICY_RS21000. MetaNetX MNXR4175.
- Water + Pyruvate + Ubiquinone-8 => Acetate + Carbon dioxide + Ubiquinol-8 in the cytosol. pyruvate oxidase (EC 1.2.2.2), encoded by ICY_RS12640. MetaNetX MNXR55841.
- Acetate + Diphosphate => Acetyl phosphate + hydrogenphosphate in the cytosol. Pyrophosphate:acetate phosphotransferase, encoded by WP_000113958.1 or ICY_RS21420. MetaNetX MNXR8294.
- proton + Pyruvate => Acetaldehyde + Carbon dioxide in the cytosol. pyruvate decarboxylase (EC 4.1.1.1), encoded by ICY_RS12240 or ICY_RS12240. MetaNetX MNXR4550.
- proton + O2 + hydrogenphosphate + Pyruvate => Acetyl phosphate + Carbon dioxide + Hydrogen peroxide in the cytosol. pyruvate oxidase (EC 1.2.3.3), encoded by WP_000467221.1. MetaNetX MNXR4372.
- L-lactate + Ubiquinone-8 => Pyruvate + Ubiquinol-8 in the cytosol. L-Lactate dehydrogenase (ubiquinone) (EC 1.1.2.3), encoded by ICY_RS01555 or WP_000715332.1 or ICY_RS02150 or WP_002097066.1 or WP_000715317.1 or ICY_RS14485. MetaNetX MNXR55668.
- L-lactate + Menaquinone 8 => Menaquinol 8 + Pyruvate in the cytosol. L-Lactate dehydrogenase (menaquinone) (EC 1.1.2.3), encoded by ICY_RS01555 or WP_002097066.1 or ICY_RS02150 or WP_000715317.1 or ICY_RS14485 or WP_000715332.1. MetaNetX MNXR69304.
- L-malate + Nicotinamide adenine dinucleotide phosphate => Carbon dioxide + Nicotinamide adenine dinucleotide phosphate - reduced + Pyruvate in the cytosol. Malic Enzyme (NADP) (EC 1.1.1.40), encoded by ICY_RS20395 or ICY_RS03400. Rhea 18256; KEGG R00216; MetaNetX MNXR101443.
- Dihydroxyacetone phosphate => methylglyoxal + hydrogenphosphate in the cytosol. Methylglyoxal Synthase (EC 4.2.3.3), encoded by WP_000684767.1 or ICY_RS15890. Rhea 17940; KEGG R01016; MetaNetX MNXR101551.
- Reduced glutathione + methylglyoxal => (R)-S-lactoylglutathionate(1-) in the cytosol. Lactoylglutathione Lyase (EC 4.4.1.5), encoded by ICY_RS09800 or ICY_RS19295 or WP_000443971.1 or ICY_RS00715. Rhea 19072; KEGG R02530; MetaNetX MNXR100355.
- Water + (R)-S-lactoylglutathionate(1-) => Reduced glutathione + proton + D-lactate in the cytosol. Hydroxyacylglutathione Hydrolase (EC 3.1.2.6), encoded by ICY_RS05715. Rhea 25248; KEGG R01736; MetaNetX MNXR100353.

Genes: ICY_RS17155, WP_000716464.1, WP_001210430.1, WP_000116811.1, ICY_RS09505, ICY_RS08555, ICY_RS04565, ICY_RS03410, ICY_RS18690, ICY_RS03415, WP_000095881.1, WP_000034586.1, ICY_RS03235, ICY_RS07095, WP_000589978.1, ICY_RS17325, ICY_RS17330, WP_001158491.1, WP_001214232.1, WP_000645275.1, ICY_RS13080, WP_000816195.1, WP_001179077.1, ICY_RS07775, ICY_RS05715, ICY_RS14615, ICY_RS09800, ICY_RS19295, WP_000443971.1, ICY_RS00715, WP_000715332.1, WP_000715317.1, ICY_RS14485, WP_002097066.1, ICY_RS02150, ICY_RS01555, ICY_RS20395, ICY_RS03400, WP_000684767.1, ICY_RS15890, ICY_RS21005, ICY_RS21000, ICY_RS12640, WP_000113958.1, ICY_RS21420, WP_000067211.1, ICY_RS25465, ICY_RS12240, WP_000467221.1